Pathway: Biosynthesis of secondary metabolites - Chroicocephalus ridibundus (black-headed gull) (part 1 of 2)
KEGG pathway crid01110
Organism: Chroicocephalus ridibundus (black-headed gull) (Eukaryotes > Animals > Birds > other Neoaves)
Projected from a reference pathway through KEGG orthologs, so not all of it need apply to this organism.
Only part of this genome's gene assignments is listed here.
Class: Pathway map

[Heme biosynthesis, animals and fungi, glycine => heme (module M00868, complete in this genome)]
1. Glycine <=> 5-Aminolevulinate. Succinyl-CoA + Glycine <=> 5-Aminolevulinate + CoA + CO2 (R00830, EC 2.3.1.37). Catalysed by 5-aminolevulinate synthase: ALAS1 (134521576).
2. 5-Aminolevulinate <=> Porphobilinogen. 2 5-Aminolevulinate <=> Porphobilinogen + 2 H2O (R00036, EC 4.2.1.24). Catalysed by porphobilinogen synthase: ALAD (134523600).
3. Porphobilinogen <=> Hydroxymethylbilane. 4 Porphobilinogen + H2O <=> Hydroxymethylbilane + 4 Ammonia (R00084, EC 2.5.1.61). Catalysed by hydroxymethylbilane synthase: HMBS (134524870).
4. Hydroxymethylbilane <=> Uroporphyrinogen III. Hydroxymethylbilane <=> Uroporphyrinogen III + H2O (R03165, EC 4.2.1.75). Catalysed by uroporphyrinogen-III synthase: UROS (134516986).
5. Uroporphyrinogen III <=> Coproporphyrinogen III. Uroporphyrinogen III <=> Coproporphyrinogen III + 4 CO2 (R03197, EC 4.1.1.37). Catalysed by uroporphyrinogen decarboxylase: UROD (134519221).
6. Coproporphyrinogen III <=> Protoporphyrinogen IX. Coproporphyrinogen III + Oxygen <=> Protoporphyrinogen IX + 2 CO2 + 2 H2O (R03220, EC 1.3.3.3). Catalysed by coproporphyrinogen III oxidase: CPOX (134522692).
7. Protoporphyrinogen IX <=> Protoporphyrin. Protoporphyrinogen IX + 3 Oxygen <=> Protoporphyrin + 3 Hydrogen peroxide (R03222, EC 1.3.3.4). Catalysed by protoporphyrinogen/coproporphyrinogen III oxidase: PPOX (134525880).
8. Protoporphyrin <=> Heme. Protoporphyrin + Fe2+ <=> Heme + 2 H+ (R00310, EC 4.98.1.1). Catalysed by protoporphyrin/coproporphyrin ferrochelatase: FECH (134508222).

[C5 isoprenoid biosynthesis, mevalonate pathway (module M00095, complete in this genome)]
1. Acetyl-CoA <=> Acetoacetyl-CoA. 2 Acetyl-CoA <=> CoA + Acetoacetyl-CoA (R00238, EC 2.3.1.16, 2.3.1.9). Catalysed by acetyl-CoA C-acetyltransferase: ACAT2 (134513100), ACAT1 (134513528); acetyl-CoA acyltransferase 2: ACAA2 (134508809); acetyl-CoA acyltransferase: HADHB (134513703); acetyl-CoA acyltransferase 1: ACAA1 (134511017).
2. Acetoacetyl-CoA + Acetyl-CoA <=> (S)-3-Hydroxy-3-methylglutaryl-CoA. (S)-3-Hydroxy-3-methylglutaryl-CoA + CoA <=> Acetyl-CoA + H2O + Acetoacetyl-CoA (R01978, EC 2.3.3.10). Catalysed by hydroxymethylglutaryl-CoA synthase: HMGCS1 (134508710), HMGCS2 (134519451).
3. (S)-3-Hydroxy-3-methylglutaryl-CoA <=> (R)-Mevalonate. (R)-Mevalonate + CoA + 2 NADP+ <=> (S)-3-Hydroxy-3-methylglutaryl-CoA + 2 NADPH + 2 H+ (R02082, EC 1.1.1.34). Catalysed by hydroxymethylglutaryl-CoA reductase (NADPH): HMGCR (134508255).
4. (R)-Mevalonate <=> (R)-5-Phosphomevalonate. ATP + (R)-Mevalonate <=> ADP + (R)-5-Phosphomevalonate (R02245, EC 2.7.1.36). Catalysed by mevalonate kinase: MVK (134522933).
5. (R)-5-Phosphomevalonate <=> (R)-5-Diphosphomevalonate. ATP + (R)-5-Phosphomevalonate <=> ADP + (R)-5-Diphosphomevalonate (R03245, EC 2.7.4.2). Catalysed by phosphomevalonate kinase: PMVK (134525882).
6. (R)-5-Diphosphomevalonate <=> Isopentenyl diphosphate. ATP + (R)-5-Diphosphomevalonate <=> ADP + Orthophosphate + Isopentenyl diphosphate + CO2 (R01121, EC 4.1.1.33). Catalysed by diphosphomevalonate decarboxylase: MVD (134515636).
7. Isopentenyl diphosphate <=> Dimethylallyl diphosphate (R01123, EC 5.3.3.2). Catalysed by isopentenyl-diphosphate Delta-isomerase: IDI1 (134511075).

[C10-C20 isoprenoid biosynthesis, non-plant eukaryotes (module M00367, complete in this genome)]
1. Dimethylallyl diphosphate + Isopentenyl diphosphate <=> Geranyl diphosphate. Dimethylallyl diphosphate + Isopentenyl diphosphate <=> Diphosphate + Geranyl diphosphate (R01658, EC 2.5.1.1). Catalysed by farnesyl diphosphate synthase: FDPS (134525877); geranylgeranyl diphosphate synthase, type III: GGPS1 (134513008).
2. Geranyl diphosphate + Isopentenyl diphosphate <=> trans,trans-Farnesyl diphosphate. Geranyl diphosphate + Isopentenyl diphosphate <=> Diphosphate + trans,trans-Farnesyl diphosphate (R02003, EC 2.5.1.10). Catalysed by farnesyl diphosphate synthase: FDPS; geranylgeranyl diphosphate synthase, type III: GGPS1.
3. trans,trans-Farnesyl diphosphate + Isopentenyl diphosphate <=> Geranylgeranyl diphosphate. trans,trans-Farnesyl diphosphate + Isopentenyl diphosphate <=> Diphosphate + Geranylgeranyl diphosphate (R02061, EC 2.5.1.29). Catalysed by geranylgeranyl diphosphate synthase, type III: GGPS1.

[Ergocalciferol biosynthesis, FPP => ergosterol/ergocalciferol (module M00102, partly present)]
1. trans,trans-Farnesyl diphosphate <=> Presqualene diphosphate. 2 trans,trans-Farnesyl diphosphate <=> Diphosphate + Presqualene diphosphate (R00702, EC 2.5.1.21). Catalysed by farnesyl-diphosphate farnesyltransferase: FDFT1 (134513650).
2. Presqualene diphosphate <=> Squalene. Presqualene diphosphate + NADPH + H+ <=> Diphosphate + Squalene + NADP+ (R02872, EC 2.5.1.21). Catalysed by farnesyl-diphosphate farnesyltransferase: FDFT1.
3. Squalene <=> (S)-2,3-Epoxysqualene. Squalene + Oxygen + [Reduced NADPH---hemoprotein reductase] <=> (S)-2,3-Epoxysqualene + [Oxidized NADPH---hemoprotein reductase] + H2O (R02874, EC 1.14.14.17). Catalysed by squalene monooxygenase: SQLE (134512249).
4. (S)-2,3-Epoxysqualene <=> Lanosterol (R03199, EC 5.4.99.7). Catalysed by lanosterol synthase: LSS (134518595).
5. Lanosterol <=> 4,4-Dimethyl-5alpha-cholesta-8,14,24-trien-3beta-ol. Lanosterol + 3 [Reduced NADPH---hemoprotein reductase] + 3 Oxygen <=> 4,4-Dimethyl-5alpha-cholesta-8,14,24-trien-3beta-ol + Formate + 3 [Oxidized NADPH---hemoprotein reductase] + 4 H2O (R05640, EC 1.14.14.154). Catalysed by sterol 14alpha-demethylase: 134511208.
6. 4,4-Dimethyl-5alpha-cholesta-8,14,24-trien-3beta-ol <=> 14-Demethyllanosterol. 14-Demethyllanosterol + NADP+ <=> 4,4-Dimethyl-5alpha-cholesta-8,14,24-trien-3beta-ol + NADPH + H+ (R05639, EC 1.3.1.70). Catalysed by Delta14-sterol reductase (lamin-B receptor): LBR (134512651).
7. 14-Demethyllanosterol <=> 4alpha-Methylzymosterol-4-carboxylate. 14-Demethyllanosterol + 6 Ferrocytochrome b5 + 3 Oxygen + 6 H+ <=> 4alpha-Methylzymosterol-4-carboxylate + 6 Ferricytochrome b5 + 4 H2O (R07509, EC 1.14.18.9). Catalysed by methylsterol monooxygenase: MSMO1 (134516538).
8. 4alpha-Methylzymosterol-4-carboxylate <=> 3-Keto-4-methylzymosterol. 4alpha-Methylzymosterol-4-carboxylate + NADP+ <=> 3-Keto-4-methylzymosterol + NADPH + H+ + CO2 (R07494, EC 1.1.1.170). Catalysed by sterol-4alpha-carboxylate 3-dehydrogenase (decarboxylating): NSDHL (134520488).
9. 3-Keto-4-methylzymosterol <=> 4alpha-Methylzymosterol. 3-Keto-4-methylzymosterol + NADPH + H+ <=> 4alpha-Methylzymosterol + NADP+ (R07495, EC 1.1.1.270). Catalysed by 17beta-estradiol 17-dehydrogenase / 3beta-hydroxysteroid 3-dehydrogenase: HSD17B7 (134520051).
10. 4alpha-Methylzymosterol <=> 4alpha-Carboxy-5alpha-cholesta-8,24-dien-3beta-ol. 4alpha-Methylzymosterol + 6 Ferrocytochrome b5 + 3 Oxygen + 6 H+ <=> 4alpha-Carboxy-5alpha-cholesta-8,24-dien-3beta-ol + 6 Ferricytochrome b5 + 4 H2O (R12403, EC 1.14.18.9). Catalysed by methylsterol monooxygenase: MSMO1.
11. 4alpha-Carboxy-5alpha-cholesta-8,24-dien-3beta-ol <=> Zymosterone. 4alpha-Carboxy-5alpha-cholesta-8,24-dien-3beta-ol + NADP+ <=> Zymosterone + NADPH + H+ + CO2 (R12404, EC 1.1.1.170). Catalysed by sterol-4alpha-carboxylate 3-dehydrogenase (decarboxylating): NSDHL.
12. Zymosterone <=> Zymosterol. Zymosterone + NADPH + H+ <=> Zymosterol + NADP+ (R12405, EC 1.1.1.270). Catalysed by 17beta-estradiol 17-dehydrogenase / 3beta-hydroxysteroid 3-dehydrogenase: HSD17B7.
13. Zymosterol <=> Fecosterol. Reaction R04427.
14. Fecosterol => Episterol. Reaction R07497.
15. Episterol <=> 5-Dehydroepisterol. Episterol + 2 Ferrocytochrome b5 + Oxygen + 2 H+ <=> 5-Dehydroepisterol + 2 Ferricytochrome b5 + 2 H2O (R07491, EC 1.14.19.20). Catalysed by Delta7-sterol 5-desaturase: SC5D (134524920).
16. 5-Dehydroepisterol <=> Ergosta-5,7,22,24(28)-tetraen-3beta-ol. Reaction R07506.
17. Ergosta-5,7,22,24(28)-tetraen-3beta-ol <=> Ergosterol. Reaction R05641.
18. Ergosterol => Vitamin D2. Ergosterol + hn <=> Vitamin D2 (R03677). Non-enzymatic.

[Photorespiration (module M00532, partly present)]
1. D-Ribulose 1,5-bisphosphate <=> 2-Phosphoglycolate + 3-Phospho-D-glycerate. Reaction R03140.
2. 2-Phosphoglycolate <=> Glycolate. 2-Phosphoglycolate + H2O <=> Glycolate + Orthophosphate (R01334, EC 3.1.3.18). Catalysed by phosphoglycolate phosphatase: PGP (134520149).
3. Glycolate + Oxygen <=> Glyoxylate + Hydrogen peroxide (R00475, EC 1.1.3.15). Catalysed by (S)-2-hydroxy-acid oxidase: HAO1 (134513988), HAO2 (134523887).
4. Hydrogen peroxide <=> Oxygen. 2 Hydrogen peroxide <=> Oxygen + 2 H2O (R00009, EC 1.11.1.6). Catalysed by catalase: CAT (134514494).
5. From the product of step 3: Glyoxylate + L-Glutamate <=> 2-Oxoglutarate + Glycine. Glycine + 2-Oxoglutarate <=> Glyoxylate + L-Glutamate (R00372, EC 2.6.1.44). Catalysed by alanine-glyoxylate transaminase / (R)-3-amino-2-methylpropionate-pyruvate transaminase: AGXT2 (134508355); alanine-glyoxylate transaminase / serine-glyoxylate transaminase / serine-pyruvate transaminase: AGXT (134517803).
  Alternative to step 5: Glyoxylate => Glycine. L-Alanine + Glyoxylate <=> Pyruvate + Glycine (R00369, EC 2.6.1.44). Catalysed by alanine-glyoxylate transaminase / (R)-3-amino-2-methylpropionate-pyruvate transaminase: AGXT2; alanine-glyoxylate transaminase / serine-glyoxylate transaminase / serine-pyruvate transaminase: AGXT.
6. Glycine <=> L-Serine. 5,10-Methylenetetrahydrofolate + Glycine + H2O <=> Tetrahydrofolate + L-Serine (R00945, EC 2.1.2.1). Catalysed by glycine hydroxymethyltransferase: SHMT1 (134520229), SHMT2 (134526942).
7. L-Serine + Glyoxylate <=> Hydroxypyruvate + Glycine (R00588, EC 2.6.1.45). Catalysed by alanine-glyoxylate transaminase / serine-glyoxylate transaminase / serine-pyruvate transaminase: AGXT.
8. Hydroxypyruvate <=> D-Glycerate. D-Glycerate + NAD+ <=> Hydroxypyruvate + NADH + H+ (R01388, EC 1.1.1.81). Catalysed by glyoxylate/hydroxypyruvate reductase: GRHPR (134508738). Alternatively: D-Glycerate + NADP+ <=> Hydroxypyruvate + NADPH + H+ (R01392, EC 1.1.1.79, 1.1.1.81). Catalysed by glyoxylate/hydroxypyruvate reductase: GRHPR.
9. D-Glycerate <=> 3-Phospho-D-glycerate. Reaction R01514.
10. From the product of step 7: Glycine <=> Ammonia. Glycine + Tetrahydrofolate + NAD+ <=> 5,10-Methylenetetrahydrofolate + Ammonia + CO2 + NADH + H+ (R01221, EC 1.4.1.27). Catalysed by glycine cleavage system P protein (glycine dehydrogenase): GLDC (134508686); dihydrolipoyl dehydrogenase: DLD (134510296); glycine cleavage system T protein (aminomethyltransferase): AMT (134521700); glycine cleavage system H protein: GCSH (134515574).

[Glyoxylate cycle (module M00012, partly present)]
1. Acetyl-CoA + Oxaloacetate <=> Citrate. Citrate + CoA <=> Acetyl-CoA + H2O + Oxaloacetate (R00351, EC 2.3.3.1). Catalysed by citrate synthase: CS (134526839).
2. Citrate <=> cis-Aconitate. Citrate <=> cis-Aconitate + H2O (R01325, EC 4.2.1.3). Catalysed by aconitate hydratase: ACO1 (134509044), ACO2 (134509881).
3. cis-Aconitate <=> Isocitrate. Isocitrate <=> cis-Aconitate + H2O (R01900, EC 4.2.1.3). Catalysed by aconitate hydratase: ACO1, ACO2.
4. Isocitrate <=> Glyoxylate. Reaction R00479.
5. Acetyl-CoA + Glyoxylate => (S)-Malate. Reaction R00472 or R00473 then R10612.
6. (S)-Malate <=> Oxaloacetate. (S)-Malate + NAD+ <=> Oxaloacetate + NADH + H+ (R00342, EC 1.1.1.37). Catalysed by malate dehydrogenase: MDH1 (134512715); malate dehydrogenase: MDH2 (134518694).

[Ornithine-ammonia cycle (module M00978, partly present)]
1. Ammonia <=> L-Glutamine. ATP + L-Glutamate + Ammonia <=> ADP + Orthophosphate + L-Glutamine (R00253, EC 6.3.1.2). Catalysed by glutamine synthetase: GLUL (134520018), 134523740.
2. L-Glutamine <=> Carbamoyl phosphate. 2 ATP + L-Glutamine + HCO3- + H2O <=> 2 ADP + Orthophosphate + L-Glutamate + Carbamoyl phosphate (R00575, EC 6.3.5.5). Catalysed by carbamoyl-phosphate synthase / aspartate carbamoyltransferase / dihydroorotase: CAD (134513724).
3. Carbamoyl phosphate <=> L-Citrulline. Carbamoyl phosphate + L-Ornithine <=> Orthophosphate + L-Citrulline (R01398, EC 2.1.3.3). Catalysed by ornithine carbamoyltransferase: OTC (134523970).
4. L-Citrulline <=> N-(L-Arginino)succinate. ATP + L-Citrulline + L-Aspartate <=> AMP + Diphosphate + N-(L-Arginino)succinate (R01954, EC 6.3.4.5). Catalysed by argininosuccinate synthase: ASS1 (134523842).
5. N-(L-Arginino)succinate <=> L-Arginine. Reaction R01086.
6. L-Arginine <=> CO2 + Ammonia. Reaction R13308.

[Further reactions]
  Obtusifoliol <=> 4alpha-Methyl-5alpha-ergosta-8,14,24(28)-trien-3beta-ol. Obtusifoliol + 3 [Reduced NADPH---hemoprotein reductase] + 3 Oxygen <=> 4alpha-Methyl-5alpha-ergosta-8,14,24(28)-trien-3beta-ol + Formate + 3 [Oxidized NADPH---hemoprotein reductase] + 4 H2O (R05731, EC 1.14.14.154). Catalysed by sterol 14alpha-demethylase: 134511208.
  4alpha-Methylfecosterol <=> 24-Methylenelophenol (R07484, EC 5.3.3.5). Catalysed by cholestenol Delta-isomerase: EBP (134509483).
  Delta7-Avenasterol <=> 5-Dehydroavenasterol. Delta7-Avenasterol + 2 Ferrocytochrome b5 + Oxygen + 2 H+ <=> 5-Dehydroavenasterol + 2 Ferricytochrome b5 + 2 H2O (R07486, EC 1.14.19.20). Catalysed by Delta7-sterol 5-desaturase: SC5D.
  5-Dehydroavenasterol <=> Isofucosterol (R07487, EC 1.3.1.21). Catalysed by 7-dehydrocholesterol reductase: DHCR7 (134515183).
  Isofucosterol <=> beta-Sitosterol. Isofucosterol + NADPH + H+ <=> beta-Sitosterol + NADP+ (R07488, EC 1.3.1.-). Catalysed by Delta24-sterol reductase: DHCR24 (134519625).
  5-Dehydroepisterol <=> 24-Methylenecholesterol (R07492, EC 1.3.1.21). Catalysed by 7-dehydrocholesterol reductase: DHCR7.
  24-Methylenecholesterol <=> Campesterol. 24-Methylenecholesterol + NADPH + H+ <=> Campesterol + NADP+ (R07493, EC 1.3.1.-). Catalysed by Delta24-sterol reductase: DHCR24.
  OPC8-CoA <=> trans-2-Enoyl-OPC8-CoA. OPC8-CoA + FAD <=> trans-2-Enoyl-OPC8-CoA + FADH2 (R07888, EC 1.3.3.6). Catalysed by acyl-CoA oxidase: ACOX3 (134515924), ACOX1 (134523351).
  3-Oxo-OPC8-CoA <=> OPC6-CoA. OPC6-CoA + Acetyl-CoA <=> CoA + 3-Oxo-OPC8-CoA (R07891, EC 2.3.1.16). Catalysed by acetyl-CoA acyltransferase 1: ACAA1.
  OPC6-CoA <=> trans-2-Enoyl-OPC6-CoA. OPC6-CoA + FAD <=> trans-2-Enoyl-OPC6-CoA + FADH2 (R07892, EC 1.3.3.6). Catalysed by acyl-CoA oxidase: ACOX3, ACOX1.
  3-Oxo-OPC6-CoA <=> OPC4-CoA. OPC4-CoA + Acetyl-CoA <=> CoA + 3-Oxo-OPC6-CoA (R07895, EC 2.3.1.16). Catalysed by acetyl-CoA acyltransferase 1: ACAA1.
  OPC4-CoA <=> trans-2-Enoyl-OPC4-CoA. OPC4-CoA + FAD <=> trans-2-Enoyl-OPC4-CoA + FADH2 (R07896, EC 1.3.3.6). Catalysed by acyl-CoA oxidase: ACOX3, ACOX1.
  3-Oxo-OPC4-CoA <=> (+)-7-Isojasmonic acid CoA. (+)-7-Isojasmonic acid CoA + Acetyl-CoA <=> CoA + 3-Oxo-OPC4-CoA (R07899, EC 2.3.1.16). Catalysed by acetyl-CoA acyltransferase 1: ACAA1.
  3-Methyl-2-oxobutanoic acid <=> L-Valine. L-Valine + 2-Oxoglutarate <=> 3-Methyl-2-oxobutanoic acid + L-Glutamate (R01214, EC 2.6.1.42). Catalysed by branched-chain amino acid aminotransferase: BCAT1 (134526335).
  (S)-3-Methyl-2-oxopentanoic acid <=> L-Isoleucine. L-Isoleucine + 2-Oxoglutarate <=> (S)-3-Methyl-2-oxopentanoic acid + L-Glutamate (R02199, EC 2.6.1.42). Catalysed by branched-chain amino acid aminotransferase: BCAT1.
  L-Glutamate <=> L-Glutamyl-tRNA(Glu). tRNA(Glu) + L-Glutamate + ATP <=> L-Glutamyl-tRNA(Glu) + Diphosphate + AMP (R05578, EC 6.1.1.17). Catalysed by glutamyl-tRNA synthetase: EARS2 (134520089); bifunctional glutamyl/prolyl-tRNA synthetase: EPRS1 (134512750).
  alpha-D-Sedoheptulopyranose 7-phosphate <=> 2-epi-5-epi-Valiolone. alpha-D-Sedoheptulopyranose 7-phosphate <=> 2-epi-5-epi-Valiolone + Orthophosphate (R10937, EC 4.2.3.152). Catalysed by 2-epi-5-epi-valiolone synthase: 134521588.
  Riboflavin <=> FMN. ATP + Riboflavin <=> ADP + FMN (R00549, EC 2.7.1.26). Catalysed by riboflavin kinase: RFK (134508725), 134508932.
  FMN <=> FAD. ATP + FMN <=> Diphosphate + FAD (R00161, EC 2.7.7.2). Catalysed by FAD synthetase: FLAD1 (134526021).
  4-Hydroxybenzoate + all-trans-Polyprenyl diphosphate <=> 4-Hydroxy-3-polyprenylbenzoate. all-trans-Polyprenyl diphosphate + 4-Hydroxybenzoate <=> 4-Hydroxy-3-polyprenylbenzoate + Diphosphate (R05000, EC 2.5.1.39). Catalysed by 4-hydroxybenzoate polyprenyltransferase: COQ2 (134516056).
  2-Methoxy-6-all-trans-polyprenyl-1,4-benzoquinol <=> 5-Methoxy-2-methyl-3-(all-trans-polyprenyl)benzene-1,4-diol. S-Adenosyl-L-methionine + 2-Methoxy-6-all-trans-polyprenyl-1,4-benzoquinol <=> S-Adenosyl-L-homocysteine + 5-Methoxy-2-methyl-3-(all-trans-polyprenyl)benzene-1,4-diol (R09737, EC 2.1.1.201). Catalysed by 2-methoxy-6-polyprenyl-1,4-benzoquinol methylase: COQ5 (134522680).
  D-Fructose 6-phosphate <=> D-Mannose 6-phosphate. D-Mannose 6-phosphate <=> D-Fructose 6-phosphate (R00772, EC 5.3.1.8). Catalysed by mannose-6-phosphate isomerase: MPI (134521174).
  D-Mannose 6-phosphate <=> D-Mannose 1-phosphate (R01818, EC 5.4.2.8). Catalysed by phosphomannomutase: PMM1 (134509886), PMM2 (134519388).
  D-Mannose 1-phosphate <=> GDP-mannose. GTP + D-Mannose 1-phosphate <=> Diphosphate + GDP-mannose (R00885, EC 2.7.7.13). Catalysed by mannose-1-phosphate guanylyltransferase: GMPPA (134518883), GMPPB (134521723).
  L-Methionine <=> S-Adenosyl-L-methionine. Orthophosphate + Diphosphate + S-Adenosyl-L-methionine <=> ATP + L-Methionine + H2O (R00177, EC 2.5.1.6). Catalysed by S-adenosylmethionine synthetase: 134508860, MAT1A (134517133), MAT2B (134521895), MAT2A (134526583).
  L-Tryptophan <=> Tryptamine. L-Tryptophan <=> Tryptamine + CO2 (R00685, EC 4.1.1.105, 4.1.1.28). Catalysed by aromatic-L-amino-acid/L-tryptophan decarboxylase: DDC (134511758).
  Amylose <=> Starch (R02110, EC 2.4.1.18). Catalysed by 1,4-alpha-glucan branching enzyme: GBE1 (134521376).
  L-Aspartate <=> beta-Alanine. L-Aspartate <=> beta-Alanine + CO2 (R00489, EC 4.1.1.15). Catalysed by glutamate decarboxylase: GAD2 (134511129), GAD1 (134518414).
  dTDP-glucose <=> dTDP-4-oxo-6-deoxy-D-glucose. dTDP-glucose <=> dTDP-4-oxo-6-deoxy-D-glucose + H2O (R06513, EC 4.2.1.46). Catalysed by dTDP-glucose 4,6-dehydratase: TGDS (134516304).
  Phenylpyruvate <=> L-Phenylalanine. L-Phenylalanine + 2-Oxoglutarate <=> Phenylpyruvate + L-Glutamate (R00694, EC 2.6.1.1, 2.6.1.5). Catalysed by tyrosine aminotransferase: TAT (134515707); aspartate aminotransferase, cytoplasmic: GOT1 (134517736); aspartate aminotransferase, mitochondrial: GOT2 (134515303).
  24-Methylenecholesterol <=> 24-epi-Campesterol. 24-Methylenecholesterol + NADPH + H+ <=> 24-epi-Campesterol + NADP+ (R11096, EC 1.3.1.-). Catalysed by Delta24-sterol reductase: DHCR24.
  trans,trans-Farnesyl diphosphate <=> ditrans,polycis-Polyprenyl diphosphate. trans,trans-Farnesyl diphosphate + n Isopentenyl diphosphate <=> ditrans,polycis-Polyprenyl diphosphate + n Diphosphate (R05556, EC 2.5.1.87). Catalysed by ditrans,polycis-polyprenyl diphosphate synthase: DHDDS (134525257); dehydrodolichyl diphosphate syntase complex subunit NUS1: NUS1 (134513279).
  trans,trans-Farnesyl diphosphate <=> all-trans-Decaprenyl diphosphate. trans,trans-Farnesyl diphosphate + 7 Isopentenyl diphosphate <=> all-trans-Decaprenyl diphosphate + 7 Diphosphate (R09249, EC 2.5.1.91). Catalysed by decaprenyl-diphosphate synthase subunit 1: PDSS1 (134511125); decaprenyl-diphosphate synthase subunit 2: PDSS2 (134513333).
  trans,trans-Farnesyl diphosphate <=> S-Farnesyl protein. trans,trans-Farnesyl diphosphate + Protein-cysteine <=> S-Farnesyl protein + Diphosphate (R09844, EC 2.5.1.58). Catalysed by protein farnesyltransferase subunit beta: FNTB (134514962); protein farnesyltransferase/geranylgeranyltransferase type-1 subunit alpha: FNTA (134508392).
  S-Farnesyl protein <=> Protein C-terminal S-farnesyl-L-cysteine. S-Farnesyl protein + H2O <=> Protein C-terminal S-farnesyl-L-cysteine + Peptide (R09845, EC 3.4.24.84). Catalysed by STE24 endopeptidase: ZMPSTE24 (134525314); intramembrane prenyl-peptidase: RCE1 (134508089).
  Protein C-terminal S-farnesyl-L-cysteine <=> Protein C-terminal S-farnesyl-L-cysteine methyl ester. S-Adenosyl-L-methionine + Protein C-terminal S-farnesyl-L-cysteine <=> S-Adenosyl-L-homocysteine + Protein C-terminal S-farnesyl-L-cysteine methyl ester (R04496, EC 2.1.1.100). Catalysed by protein-S-isoprenylcysteine O-methyltransferase: ICMT (134524208).
  Farnesylcysteine <=> 2-trans,6-trans-Farnesal. Farnesylcysteine + Oxygen + H2O <=> 2-trans,6-trans-Farnesal + L-Cysteine + Hydrogen peroxide (R09562, EC 1.8.3.5, 1.8.3.6). Catalysed by prenylcysteine oxidase / farnesylcysteine lyase: PCYOX1 (134526633).
  Lanosterol <=> 4,4-Dimethyl-5alpha-cholesta-8,14,24-trien-3beta-ol. Lanosterol + 6 Reduced ferredoxin + 6 H+ + 3 Oxygen <=> 4,4-Dimethyl-5alpha-cholesta-8,14,24-trien-3beta-ol + Formate + 6 Oxidized ferredoxin + 4 H2O (R12323, EC 1.14.15.36). Catalysed by sterol 14alpha-demethylase: 134511208.
  Zymosterol <=> 5alpha-Cholest-8-en-3beta-ol. Zymosterol + NADPH + H+ <=> 5alpha-Cholest-8-en-3beta-ol + NADP+ (R07498, EC 1.3.1.72). Catalysed by Delta24-sterol reductase: DHCR24.
  Acyl-carrier protein + Malonyl-CoA <=> Malonyl-[acyl-carrier protein]. Malonyl-CoA + Acyl-carrier protein <=> CoA + Malonyl-[acyl-carrier protein] (R01626, EC 2.3.1.39). Catalysed by [acyl-carrier-protein] S-malonyltransferase: MCAT (134524509).
  Acetyl-CoA + Oxaloacetate <=> Citrate. ATP + Citrate + CoA <=> ADP + Orthophosphate + Acetyl-CoA + Oxaloacetate (R00352, EC 2.3.3.8). Catalysed by ATP citrate (pro-S)-lyase: ACLY (134524623).
  Acetyl-CoA <=> Malonyl-CoA. ATP + Acetyl-CoA + HCO3- <=> ADP + Orthophosphate + Malonyl-CoA (R00742, EC 6.4.1.2). Catalysed by acetyl-CoA carboxylase / biotin carboxylase 2: ACACB (134522761); acetyl-CoA carboxylase / biotin carboxylase 1: ACACA (134518728).
  Acetaldehyde <=> Acetate. Acetaldehyde + NAD+ + H2O <=> Acetate + NADH + H+ (R00710, EC 1.2.1.3). Catalysed by aldehyde dehydrogenase (NAD+): 134518438, ALDH2 (134523106); aldehyde dehydrogenase family 9 member A1: ALDH9A1 (134519354); aldehyde dehydrogenase family 7 member A1: ALDH7A1 (134508582).
  Acetate <=> Acetyl-CoA. ATP + Acetate + CoA <=> AMP + Diphosphate + Acetyl-CoA (R00235, EC 6.2.1.1). Catalysed by acetyl-CoA synthetase: ACSS1 (134512575), 134514328, ACSS2 (134522261).
  Propanoyl-CoA + Acetyl-CoA <=> 2-Methylacetoacetyl-CoA. Propanoyl-CoA + Acetyl-CoA <=> CoA + 2-Methylacetoacetyl-CoA (R00927, EC 2.3.1.16). Catalysed by acetyl-CoA acyltransferase 2: ACAA2; acetyl-CoA acyltransferase: HADHB; acetyl-CoA acyltransferase 1: ACAA1.
  cis-beta-D-Glucosyl-2-hydroxycinnamate <=> cis-2-Hydroxycinnamate. cis-beta-D-Glucosyl-2-hydroxycinnamate + H2O <=> cis-2-Hydroxycinnamate + D-Glucose (R04998, EC 3.2.1.21). Catalysed by beta-glucosidase: 134525194.
  Acetaldehyde <=> Acetate. Acetaldehyde + NADP+ + H2O <=> Acetate + NADPH + H+ (R00711, EC 1.2.1.5). Catalysed by aldehyde dehydrogenase (NAD(P)+): 134514955.
  Very-long-chain acyl-CoA + Malonyl-CoA <=> Very-long-chain 3-oxoacyl-CoA. Very-long-chain acyl-CoA + Malonyl-CoA <=> Very-long-chain 3-oxoacyl-CoA + CO2 + CoA (R10825, EC 2.3.1.199). Catalysed by elongation of very long chain fatty acids protein 6: ELOVL6 (134516019); elongation of very long chain fatty acids protein 2: ELOVL2 (134511636); elongation of very long chain fatty acids protein 5: ELOVL5 (134513496); elongation of very long chain fatty acids protein 1: ELOVL1 (134519846); elongation of very long chain fatty acids protein 4: ELOVL4 (134513430), 134525192; elongation of very long chain fatty acids protein 7: ELOVL7 (134508741).
  Malonyl-CoA <=> Dodecanoyl-[acyl-carrier protein]. Malonyl-CoA + Acetyl-CoA <=> Dodecanoyl-[acyl-carrier protein] (R11671). Catalysed by [acyl-carrier-protein] S-malonyltransferase: MCAT.
  4-Hydroxybenzoate + all-trans-Nonaprenyl diphosphate <=> 3-Nonaprenyl-4-hydroxybenzoate. all-trans-Nonaprenyl diphosphate + 4-Hydroxybenzoate <=> Diphosphate + 3-Nonaprenyl-4-hydroxybenzoate (R07273, EC 2.5.1.39). Catalysed by 4-hydroxybenzoate polyprenyltransferase: COQ2.
  (9Z,12Z,15Z)-Octadecatrienoic acid <=> Stearidonic acid. (9Z,12Z,15Z)-Octadecatrienoic acid + Reduced acceptor + Oxygen <=> Stearidonic acid + Acceptor + 2 H2O (R07861, EC 1.14.19.-). Catalysed by acyl-CoA 6-desaturase (Delta-6 desaturase): 134515566.
  L-Aspartate <=> Oxaloacetate. L-Aspartate + 2-Oxoglutarate <=> Oxaloacetate + L-Glutamate (R00355, EC 2.6.1.1). Catalysed by aspartate aminotransferase, cytoplasmic: GOT1; aspartate aminotransferase, mitochondrial: GOT2.
  Pyruvate <=> Phosphoenolpyruvate. ATP + Pyruvate <=> ADP + Phosphoenolpyruvate (R00200, EC 2.7.1.40). Catalysed by pyruvate kinase: PKM (134520318).
  Pyruvate <=> Acetyl-CoA. Pyruvate + CoA + NAD+ <=> Acetyl-CoA + CO2 + NADH + H+ (R00209, EC 1.2.1.104). Catalysed by pyruvate dehydrogenase E1 component subunit alpha: PDHA1 (134519119); pyruvate dehydrogenase E1 component subunit beta: PDHB (134521620); dihydrolipoyl dehydrogenase: DLD; pyruvate dehydrogenase E2 component (dihydrolipoyllysine-residue acetyltransferase): DLAT (134525033).
  Oxaloacetate <=> Phosphoenolpyruvate. GTP + Oxaloacetate <=> GDP + Phosphoenolpyruvate + CO2 (R00431, EC 4.1.1.32). Catalysed by phosphoenolpyruvate carboxykinase (GTP): PCK1 (134522522).
  Oxaloacetate <=> Phosphoenolpyruvate. ITP + Oxaloacetate <=> IDP + Phosphoenolpyruvate + CO2 (R00726, EC 4.1.1.32). Catalysed by phosphoenolpyruvate carboxykinase (GTP): PCK1.
  Sinapyl alcohol <=> Syringyl lignin (R03919, EC 1.11.1.7). Catalysed by peroxiredoxin 6: PRDX6 (134519494).
  3,4-Dihydroxy-L-phenylalanine <=> Dopamine. 3,4-Dihydroxy-L-phenylalanine <=> Dopamine + CO2 (R02080, EC 4.1.1.28). Catalysed by aromatic-L-amino-acid/L-tryptophan decarboxylase: DDC.
  Dopamine <=> 3,4-Dihydroxyphenylacetaldehyde. Dopamine + H2O + Oxygen <=> 3,4-Dihydroxyphenylacetaldehyde + Ammonia + Hydrogen peroxide (R04300, EC 1.4.3.21, 1.4.3.4). Catalysed by monoamine oxidase: 134519803; primary-amine oxidase: 134524403.
  L-Tyrosine <=> 3-(4-Hydroxyphenyl)pyruvate. L-Tyrosine + H2O + Oxygen <=> 3-(4-Hydroxyphenyl)pyruvate + Ammonia + Hydrogen peroxide (R00729, EC 1.4.3.2). Catalysed by L-amino-acid oxidase: IL4I1 (134507808).
  L-Tyrosine <=> 3,4-Dihydroxy-L-phenylalanine. L-Tyrosine + Oxygen <=> 3,4-Dihydroxy-L-phenylalanine + H2O (R00731, EC 1.14.18.1). Catalysed by tyrosinase: TYR (134511369).
  L-Tyrosine <=> 3-(4-Hydroxyphenyl)pyruvate. L-Tyrosine + 2-Oxoglutarate <=> 3-(4-Hydroxyphenyl)pyruvate + L-Glutamate (R00734, EC 2.6.1.1, 2.6.1.5). Catalysed by tyrosine aminotransferase: TAT; aspartate aminotransferase, cytoplasmic: GOT1; aspartate aminotransferase, mitochondrial: GOT2.
  L-Tyrosine <=> Tyramine. L-Tyrosine <=> Tyramine + CO2 (R00736, EC 4.1.1.28). Catalysed by aromatic-L-amino-acid/L-tryptophan decarboxylase: DDC.
  Tyramine <=> Dopamine. Tyramine + Oxygen + NADH + H+ <=> Dopamine + NAD+ + H2O (R02383, EC 1.14.18.1). Catalysed by tyrosinase: TYR.
  L-Tyrosine <=> 3,4-Dihydroxy-L-phenylalanine. L-Tyrosine + Tetrahydrobiopterin + Oxygen <=> 3,4-Dihydroxy-L-phenylalanine + 4a-Hydroxytetrahydrobiopterin (R07212, EC 1.14.16.2). Catalysed by tyrosine 3-monooxygenase: 134510304, TH (134514564).
  Coniferyl alcohol <=> Guaiacyl lignin (R02596, EC 1.11.1.7). Catalysed by peroxiredoxin 6: PRDX6.
  4-Coumaryl alcohol <=> p-Hydroxyphenyl lignin (R04007, EC 1.11.1.7). Catalysed by peroxiredoxin 6: PRDX6.
  Dimethylallyl diphosphate <=> tRNA containing 6-isopentenyladenosine. Dimethylallyl diphosphate + tRNA adenine <=> Diphosphate + tRNA containing 6-isopentenyladenosine (R01122, EC 2.5.1.75). Catalysed by tRNA dimethylallyltransferase: TRIT1 (134525384).
  Menaquinol <=> 2,3-Epoxymenaquinone. 2,3-Epoxymenaquinone + Gla protein + H2O <=> Menaquinol + Gla protein precursor + CO2 + Oxygen (R09991, EC 4.1.1.90). Catalysed by vitamin K-dependent gamma-carboxylase: GGCX (134526582).
  Menaquinone <=> 2,3-Epoxymenaquinone. 2,3-Epoxymenaquinone + Dithiothreitol <=> Menaquinone + Oxidized dithiothreitol + H2O (R09992, EC 1.17.4.4). Catalysed by vitamin-K-epoxide reductase (warfarin-sensitive): VKORC1 (134508136), VKORC1L1 (134518191).
  Phylloquinone <=> Vitamin K1 epoxide. Phylloquinone + Oxidized dithiothreitol + H2O <=> Vitamin K1 epoxide + Dithiothreitol (R03511, EC 1.17.4.4). Catalysed by vitamin-K-epoxide reductase (warfarin-sensitive): VKORC1, VKORC1L1.
  Phylloquinol <=> Vitamin K1 epoxide. Gla protein + Vitamin K1 epoxide + H2O <=> Gla protein precursor + Phylloquinol + CO2 + Oxygen (R05144, EC 4.1.1.90). Catalysed by vitamin K-dependent gamma-carboxylase: GGCX.
  L-Histidine <=> Histamine. L-Histidine <=> Histamine + CO2 (R01167, EC 4.1.1.22). Catalysed by histidine decarboxylase: HDC (134520535).
  2-Oxoglutarate <=> Succinyl-CoA. 2-Oxoglutarate + CoA + NAD+ <=> Succinyl-CoA + CO2 + NADH + H+ (R08549, EC 1.2.1.105). Catalysed by 2-oxoglutarate dehydrogenase E1 component: OGDHL (134517165), OGDH (134526664); dihydrolipoyl dehydrogenase: DLD; 2-oxoglutarate dehydrogenase E2 component (dihydrolipoamide succinyltransferase): DLST (134514413).
  L-Glutamate <=> L-Glutamyl 5-phosphate. ATP + L-Glutamate <=> ADP + L-Glutamyl 5-phosphate (R00239, EC 2.7.2.11). Catalysed by delta-1-pyrroline-5-carboxylate synthetase: ALDH18A1 (134509390).
  Uroporphyrinogen I <=> Coproporphyrinogen I. Uroporphyrinogen I <=> Coproporphyrinogen I + 4 CO2 (R04972, EC 4.1.1.37). Catalysed by uroporphyrinogen decarboxylase: UROD.
  Coproporphyrinogen III <=> Coproporphyrin III. Coproporphyrinogen III + 3 Oxygen <=> Coproporphyrin III + 3 Hydrogen peroxide (R04178, EC 1.3.3.15). Catalysed by protoporphyrinogen/coproporphyrinogen III oxidase: PPOX.
  Heme <=> Biliverdin. Heme + 3 [Reduced NADPH---hemoprotein reductase] + 3 Oxygen <=> Biliverdin + CO + Fe2+ + 3 [Oxidized NADPH---hemoprotein reductase] + 3 H2O (R00311, EC 1.14.14.18). Catalysed by heme oxygenase 1: HMOX1 (134509166).
  Heme <=> Heme O. Heme + H2O + trans,trans-Farnesyl diphosphate <=> Heme O + Diphosphate (R07411, EC 2.5.1.141). Catalysed by heme o synthase: 134523427.
  Heme O <=> Heme A. Heme O + H2O + 2 Acceptor <=> Heme A + 2 Reduced acceptor (R07412, EC 1.17.99.9). Catalysed by heme a synthase: COX15 (134517991).
  3-Phospho-D-glycerate <=> 3-Phospho-D-glyceroyl phosphate. ATP + 3-Phospho-D-glycerate <=> ADP + 3-Phospho-D-glyceroyl phosphate (R01512, EC 2.7.2.3). Catalysed by phosphoglycerate kinase: PGK1 (134520734).
  3-Phospho-D-glycerate <=> 3-Phosphonooxypyruvate. 3-Phospho-D-glycerate + NAD+ <=> 3-Phosphonooxypyruvate + NADH + H+ (R01513, EC 1.1.1.95). Catalysed by D-3-phosphoglycerate dehydrogenase / 2-oxoglutarate reductase: PHGDH (134520055).
  L-Serine <=> Pyruvate. L-Serine <=> Pyruvate + Ammonia (R00220, EC 4.3.1.17, 4.3.1.19). Catalysed by threonine dehydratase: 134517837; L-serine/L-threonine ammonia-lyase: SDSL (134523067).
  L-Serine <=> O-Phospho-L-serine. O-Phospho-L-serine + H2O <=> L-Serine + Orthophosphate (R00582, EC 3.1.3.3). Catalysed by phosphoserine phosphatase: PSPH (134518312).
  O-Phospho-L-serine <=> 3-Phosphonooxypyruvate. O-Phospho-L-serine + 2-Oxoglutarate <=> 3-Phosphonooxypyruvate + L-Glutamate (R04173, EC 2.6.1.52). Catalysed by phosphoserine aminotransferase: PSAT1 (134508376).
  L-Cystathionine <=> L-Cysteine. L-Cystathionine + H2O <=> L-Cysteine + Ammonia + 2-Oxobutanoate (R01001, EC 4.4.1.1). Catalysed by cystathionine gamma-lyase: CTH (134519948).
  L-Cystathionine <=> L-Homocysteine. L-Cystathionine + H2O <=> L-Homocysteine + Ammonia + Pyruvate (R01286, EC 4.4.1.13). Catalysed by kynurenine---oxoglutarate transaminase / cysteine-S-conjugate beta-lyase / glutamine---phenylpyruvate transaminase: KYAT3 (134519580).
  L-Homocysteine <=> L-Methionine. 5-Methyltetrahydrofolate + L-Homocysteine <=> Tetrahydrofolate + L-Methionine (R00946, EC 2.1.1.13). Catalysed by 5-methyltetrahydrofolate--homocysteine methyltransferase: MTR (134512995).
  2-Oxo-5-methylthiopentanoic acid <=> Homomethionine. 2-Oxo-5-methylthiopentanoic acid + L-Amino acid <=> Homomethionine + 2-Oxo acid (R08622, EC 2.6.1.-). Catalysed by branched-chain amino acid aminotransferase: BCAT1.
  L-Homocysteine <=> L-Methionine. Betaine + L-Homocysteine <=> N,N-Dimethylglycine + L-Methionine (R02821, EC 2.1.1.5). Catalysed by betaine-homocysteine S-methyltransferase: 134508626.
  D-Glycerate <=> 2-Phospho-D-glycerate. D-Glycerate + ATP <=> 2-Phospho-D-glycerate + ADP (R08572, EC 2.7.1.165). Catalysed by glycerate 2-kinase: GLYCTK (134521398).
  2-Phospho-D-glycerate <=> Phosphoenolpyruvate. 2-Phospho-D-glycerate <=> Phosphoenolpyruvate + H2O (R00658, EC 4.2.1.11). Catalysed by enolase 1/2/3: 134509825, ENO2 (134524080), ENO1 (134524108); enolase 4: ENO4 (134517022).
  2-Phospho-D-glycerate <=> 3-Phospho-D-glycerate (R01518, EC 5.4.2.11). Catalysed by 2,3-bisphosphoglycerate-dependent phosphoglycerate mutase: PGAM1 (134517044); bisphosphoglycerate/phosphoglycerate mutase: BPGM (134526789).
  Ammonia <=> L-Glutamine. L-Glutamine + H2O <=> L-Glutamate + Ammonia (R00256, EC 3.5.1.2, 6.3.5.5). Catalysed by glutaminase: GLS (134518119); carbamoyl-phosphate synthase / aspartate carbamoyltransferase / dihydroorotase: CAD.
  L-Proline <=> (S)-1-Pyrroline-5-carboxylate. L-Proline + NAD+ <=> (S)-1-Pyrroline-5-carboxylate + NADH + H+ (R01248, EC 1.5.1.2). Catalysed by pyrroline-5-carboxylate reductase: PYCR3 (134512299), PYCR1 (134523452).
  L-Proline <=> (S)-1-Pyrroline-5-carboxylate. L-Proline + NADP+ <=> (S)-1-Pyrroline-5-carboxylate + NADPH + H+ (R01251, EC 1.5.1.2). Catalysed by pyrroline-5-carboxylate reductase: PYCR3, PYCR1.
  L-Proline <=> (S)-1-Pyrroline-5-carboxylate. L-Proline + Quinone <=> (S)-1-Pyrroline-5-carboxylate + Hydroquinone (R01253, EC 1.5.5.2). Catalysed by proline dehydrogenase: PRODH (134522842).
  ATP + Glycerol <=> ADP + sn-Glycerol 3-phosphate (R00847, EC 2.7.1.30). Catalysed by glycerol kinase: GK (134519396).
  ATP + Glycerone <=> ADP + Glycerone phosphate (R01011, EC 2.7.1.29). Catalysed by triose/dihydroxyacetone kinase / FAD-AMP lyase (cyclizing): TKFC (134514954).
  ADP <=> ATP. ATP + H2O <=> ADP + Orthophosphate (R00086, EC 3.6.1.15, 3.6.1.5, 3.6.1.-). Catalysed by adenosinetriphosphatase: ENTPD2 (134523767); apyrase: ENTPD3 (134511399), ENTPD1 (134517409), ENTPD8 (134523607), 134523761, 134523764; nucleoside-triphosphatase: NTPCR (134513023).
  ATP + 1-Acylglycerol <=> ADP + 1-Acyl-sn-glycerol 3-phosphate (R02757, EC 2.7.1.94). Catalysed by acylglycerol kinase: AGK (134508361).
  Links 1-Acylglycerol and Glycerol. 1-Acylglycerol + H2O <=> Glycerol + Fatty acid (R01351, EC 3.1.1.23). Catalysed by acylglycerol lipase: MGLL (134521635).
  Links D-Glyceraldehyde and D-Glycerate. D-Glyceraldehyde + NAD+ + H2O <=> D-Glycerate + NADH + H+ (R01752, EC 1.2.1.3). Catalysed by aldehyde dehydrogenase (NAD+): 134518438, ALDH2; aldehyde dehydrogenase family 9 member A1: ALDH9A1; aldehyde dehydrogenase family 7 member A1: ALDH7A1.
  Links Glycerol and Triacylglycerol. Glycerol + Fatty acid <=> Triacylglycerol (R01350, EC 3.1.1.34). Catalysed by lipoprotein lipase: LPL (134508577).
